Carbon fixation pathways in prokaryotes in Chlamydia trachomatis serovar L2 (strain 434/Bu / ATCC VR-902B)
Subsystem of Path2Models BMID000000141194, a genome-scale metabolic model of Chlamydia trachomatis serovar L2 (strain 434/Bu / ATCC VR-902B). It holds 15 reactions and 20 genes.
The model assigns no subsystems; reactions are grouped by the KEGG pathway of their KEGG reaction, so a group may be only a fragment of its pathway. Arrows are two-way because the pipeline did not curate directions.

- ADP + phosphate + succinyl-CoA(5-) ⇌ CoA + succinate(2-) + ATP in the intracellular. Succinate:CoA ligase (ADP-forming) (EC 6.2.1.4, 6.2.1.5), encoded by CTL0193 or CTL0194.
- H(+) + succinate(2-) + FAD ⇌ H(+) + FADH2 + fumarate(2-) in the intracellular. Succinate:(acceptor) oxidoreductase (EC 1.3.5.1, 1.3.99.1), encoded by CTL0854 or CTL0855.
- H2O + fumarate(2-) ⇌ (S)-malate in the intracellular. (S)-malate hydro-lyase (fumarate-forming) (EC 4.2.1.2), no gene assigned.
- H(+) + NADH(2-) + oxaloacetate ⇌ NAD(+) + (S)-malate in the intracellular. (S)-malate:NAD+ oxidoreductase (EC 1.1.1.299, 1.1.1.37, 1.1.1.38), encoded by CTL0630.
- succinyl-CoA(5-) + (S)-malate ⇌ (S)-malyl-CoA + succinate(2-) in the intracellular. succinyl-CoA:malate CoA-transferase (EC 2.8.3.-), encoded by CTL0193 or CTL0194.
- H(+) + NADH(2-) + (6R)-5,10-methylenetetrahydrofolate ⇌ 5-methyltetrahydrofolate(2-) + NAD(+) in the intracellular. 5-methyltetrahydrofolate:NAD+ oxidoreductase (EC 1.5.1.20), no gene assigned.
- H(+) + malonyl-CoA(5-) + ADP + phosphate ⇌ acetyl-CoA(4-) + ATP + bicarbonate in the intracellular. Acetyl-CoA:carbon-dioxide ligase (ADP-forming) (EC 6.4.1.2), encoded by CTL0378 or CTL0379 or CTL0517 or CTL0545.
- H(+) + CO(2) + reduced ferredoxin + acetyl-CoA(4-) ⇌ CoA + oxidized ferredoxin + pyruvate in the intracellular. pyruvate:ferredoxin 2-oxidoreductase (CoA-acetylating) (EC 1.2.7.-, 1.2.7.1), encoded by CTL0497 or CTL0498 or CTL0499 or CTL0820.
- 2 H(+) + CO(2) + 2 reduced ferredoxin + succinyl-CoA(5-) ⇌ CoA + 2 oxidized ferredoxin + 2-oxoglutarate in the intracellular. 2-oxoglutarate:ferredoxin oxidoreductase (decarboxylating) (EC 1.2.7.3), encoded by CTL0310 or CTL0311 or CTL0657 or CTL0820.
- H2O + pyruvate + ATP ⇌ 2 H(+) + AMP + phosphoenolpyruvate + phosphate in the intracellular. ATP:pyruvate,water phosphotransferase (EC 2.7.9.2), encoded by CTL0586.
- H(+) + oxaloacetate + phosphate ⇌ CO(2) + H2O + phosphoenolpyruvate in the intracellular. phosphate:oxaloacetate carboxy-lyase (adding phosphate;phosphoenolpyruvate-forming) (EC 4.1.1.31), encoded by CTL0079.
- (6R)-5,10-methylenetetrahydrofolate + NADP(+) ⇌ (6R)-5,10-methenyltetrahydrofolate + NADPH in the intracellular. 5,10-methylenetetrahydrofolate:NADP+ oxidoreductase (EC 1.5.1.5), encoded by CTL0334 or MetaCyc_GJU4_82_MONOMER.
- H2O + (6R)-5,10-methenyltetrahydrofolate ⇌ H(+) + 10-formyltetrahydrofolate(2-) in the intracellular. 5,10-Methenyltetrahydrofolate 5-hydrolase (decyclizing) (EC 3.5.4.9, 6.3.4.3), encoded by CTL0334 or MetaCyc_GJU4_82_MONOMER.
- ATP + formate + (6S)-5,6,7,8-tetrahydrofolate ⇌ 10-formyltetrahydrofolate(2-) + ADP + phosphate in the intracellular. Formate:tetrahydrofolate ligase (ADP-forming) (EC 3.5.4.9, 6.3.4.3), no gene assigned.
- H2O + cis-aconitate(3-) ⇌ citrate in the intracellular. citrate hydro-lyase (cis-aconitate-forming) (EC 4.2.1.3, 4.2.1.4), no gene assigned.

Genes: CTL0193, CTL0194, CTL0630, CTL0378, CTL0379, CTL0517, CTL0545, CTL0854, CTL0855, CTL0334, MetaCyc_GJU4_82_MONOMER, CTL0497, CTL0498, CTL0499, CTL0820, CTL0079, CTL0586, CTL0310, CTL0311, CTL0657